Organism: Mus musculus
Category: Metabolic

Description
A triglyceride (TG, triacylglycerol, TAG, or triacylglyceride) is an ester derived from glycerol and three fatty acids. Triglycerides are the main constituents of body fat in humans and other animals, as well as vegetable fat. They are also present in the blood to enable the bidirectional transference of adipose fat and blood glucose from the liver, and are a major component of human skin oils (Wikipedia). De novo biosynthesis of triglycerides is also known as the phosphatidic acid pathway, and it is mainly associated with the liver and adipose tissue. All membrane-localized enzymes are coloured dark green in the image. First, dihydroxyacetone phosphate (or glycerone phosphate) from glycolysis is used by the cytosolic enzyme glycerol-3-phosphate dehydrogenase [NAD(+)] to synthesize sn-glycerol 3-phosphate. Second, the mitochondrial outer membrane enzyme glycerol-3-phosphate acyltransferase esterifies an acyl-group to the sn-1 position of sn-glycerol 3-phosphate to form 1-acyl-sn-glycerol 3-phosphate (lysophosphatidic acid or LPA). The next three steps are localized to the endoplasmic reticulum membrane. The enzyme 1-acyl-sn-glycerol-3-phosphate acyltransferase converts LPA into phosphatidic acid (1,2-diacyl-sn-glycerol 3-phosphate) by esterifying an acyl-group to the sn-2 position of the glycerol backbone. Next, magnesium-dependent phosphatidate phosphatase catalyzes the conversion of phosphatidic acid into diacylglycerol. Last, the enzyme diacylglycerol O-acyltransferase synthesizes triacylglycerol from diacylglycerol and a fatty acyl-CoA.

Reactions and transport
1. NADH + Dihydroxyacetone phosphate + Hydrogen Ion => NAD + Glycerol 3-phosphate; catalyst: Glycerol-3-phosphate dehydrogenase [NAD(+)], cytoplasmic (Gpd1)
2. Stearoyl-CoA + Glycerol 3-phosphate => Coenzyme A + LPA(18:0/0:0); catalyst: Glycerol-3-phosphate acyltransferase 1, mitochondrial (Gpam)
3. Transport: LPA(18:0/0:0) [Mitochondrial Outer Membrane] => LPA(18:0/0:0) [Endoplasmic Reticulum Membrane]
4. LPA(18:0/0:0) + Stearidonoyl-CoA => Coenzyme A + PA(18:0/18:4(6Z,9Z,12Z,15Z)); catalyst: 1-acyl-sn-glycerol-3-phosphate acyltransferase beta (Agpat2)
5. Water + PA(18:0/18:4(6Z,9Z,12Z,15Z)) => DG(18:0/18:4(6Z,9Z,12Z,15Z)/0:0) + Phosphate; catalyst: Phosphatidate phosphatase LPIN1 (Lpin1)
6. DG(18:0/18:4(6Z,9Z,12Z,15Z)/0:0) + Eicosatetraenoyl-CoA => Coenzyme A + TG(18:0/18:4(6Z,9Z,12Z,15Z)/20:4(8Z,11Z,14Z,17Z)); catalyst: Diacylglycerol O-acyltransferase 1 (Dgat1)

Linked pathways
Glycolysis via Dihydroxyacetone phosphate

Proteins
Diacylglycerol O-acyltransferase 1 (Dgat1, Q9Z2A7); Glycerol-3-phosphate acyltransferase 1, mitochondrial (Gpam, Q61586); Phosphatidate phosphatase LPIN1 (Lpin1, Q91ZP3); 1-acyl-sn-glycerol-3-phosphate acyltransferase beta (Agpat2, Q8K3K7); Glycerol-3-phosphate dehydrogenase [NAD(+)], cytoplasmic (Gpd1, P13707)

Metabolites
Coenzyme A; DG(18:0/18:4(6Z,9Z,12Z,15Z)/0:0); Dihydroxyacetone phosphate; Eicosatetraenoyl-CoA; Glycerol 3-phosphate; Hydrogen Ion; LPA(18:0/0:0); NAD; NADH; PA(18:0/18:4(6Z,9Z,12Z,15Z)); Phosphate; Stearidonoyl-CoA; Stearoyl-CoA; TG(18:0/18:4(6Z,9Z,12Z,15Z)/20:4(8Z,11Z,14Z,17Z)); Water

Pathway: De Novo Triacylglycerol Biosynthesis TG(18:0/18:4(6Z,9Z,12Z,15Z)/20:4(8Z,11Z,14Z,17Z)) (SMP0065933, PW066943)